Reactions with no subsystem in Saccharomyces cerevisiae S288C (part 79 of 122)
Subsystem of modelSCE_COL (edkerk/pcSecYeastSpecies), a genome-scale metabolic model of Saccharomyces cerevisiae S288C. It holds 21256 reactions and 874 genes.

reaction | equation | compartment | EC | gene rule | PMID
YOR161C_M9_ERNG_FL_NG_Htm1p_Pdi1P complex ER demanosylation | H2O + YOR161C_M9_misf_G2 -> D-mannose + YOR161C_M9_misf_G3 | endoplasmic reticulum | - | - | -
YOR161C M9 GPImisfoldII | YOR161C_M9_misf_G3 -> YOR161C_M9_misf_G4 | endoplasmic reticulum | - | - | -
YOR161C_M9_Survaliancecplx formation of misfoled protein_Yos9p_Hrd3p_Hrd1p_Usa1p_Der1p | YOR161C_M9_misf_G4 -> YOR161C_M9_misf_G5 | endoplasmic reticulum | - | - | -
YOR161C M9 cycle accumulation | YOR161C_M9_misf -> YOR161C_M9_misf2 | endoplasmic reticulum | - | - | -
YOR161C M9 cycle accumulation sec acc kar2p complex | 140 H2O + 140 ATP + YOR161C_M9_misf2 -> 140 H+ + 140 phosphate + 140 ADP + YOR161C_M9_misfolding_acc | endoplasmic reticulum | - | - | -
YOR163W folding into c | YOR163W_peptide -> YOR163W_folding | cytoplasm | - | - | -
YOR163W Misfolding | YOR163W_folding -> YOR163W_misfolding | cytoplasm | - | - | -
YOR163W Misfolding | YOR163W_misfolding -> YOR163W_subunit | cytoplasm | - | - | -
r_YOR163W_subunit_degradation | 244 H2O + 244 ATP + YOR163W_subunit -> 244 H+ + 244 phosphate + 20 L-glutamate + 4 L-methionine + 13 L-alanine + 5 L-glutamine + 244 ADP + 11 L-aspartate + 10 L-glycine + 13 L-arginine + 9 L-asparagine + 8 L-serine + 4 L-cysteine + 6 L-histidine + 10 L-isoleucine + 11 L-proline + 11 L-threonine + 3 L-tryptophan + 5 L-tyrosine + 12 L-leucine + 20 L-lysine + 4 L-phenylalanine + 10 L-valine | cytoplasm | - | - | -
YOR168W folding into c | YOR168W_peptide -> YOR168W_folding | cytoplasm | - | - | -
YOR168W Misfolding | YOR168W_folding -> YOR168W_misfolding | cytoplasm | - | - | -
YOR168W Misfolding | YOR168W_misfolding -> YOR168W_subunit | cytoplasm | - | - | -
r_YOR168W_subunit_degradation | 1051 H2O + 1051 ATP + YOR168W_subunit -> 1051 H+ + 1051 phosphate + 69 L-glutamate + 16 L-methionine + 30 L-alanine + 22 L-glutamine + 1051 ADP + 47 L-aspartate + 44 L-glycine + 45 L-arginine + 43 L-asparagine + 58 L-serine + 8 L-cysteine + 16 L-histidine + 42 L-isoleucine + 42 L-proline + 48 L-threonine + 10 L-tryptophan + 35 L-tyrosine + 58 L-leucine + 78 L-lysine + 36 L-phenylalanine + 63 L-valine | cytoplasm | - | - | -
YOR171C_Post_translation_PSTA_sec_RAC_complex | YOR171C_peptide -> YOR171C_translocate_1 | cytoplasm | - | - | -
YOR171C_Post_translation_PSTA_sec_Ssa1_Ydj1_Snl1_complex | H2O + ATP + YOR171C_translocate_1 -> H+ + phosphate + ADP + YOR171C_translocate_2 | cytoplasm | - | - | -
YOR171C_Post_translation_PSTA_sec_SEC61SEC63C_complex | YOR171C_translocate_2 -> YOR171C_translocate_3 | cytoplasm | - | - | -
YOR175C_Post_translation_PSTA_sec_RAC_complex | YOR175C_peptide -> YOR175C_translocate_1 | cytoplasm | - | - | -
YOR175C_Post_translation_PSTA_sec_Ssa1_Ydj1_Snl1_complex | H2O + ATP + YOR175C_translocate_1 -> H+ + phosphate + ADP + YOR175C_translocate_2 | cytoplasm | - | - | -
YOR175C_Post_translation_PSTA_sec_SEC61SEC63C_complex | YOR175C_translocate_2 -> YOR175C_translocate_3 | cytoplasm | - | - | -
YOR180C folding into c | YOR180C_peptide -> YOR180C_folding | cytoplasm | - | - | -
YOR180C Misfolding | YOR180C_folding -> YOR180C_misfolding | cytoplasm | - | - | -
YOR180C Misfolding | YOR180C_misfolding -> YOR180C_subunit | cytoplasm | - | - | -
r_YOR180C_subunit_degradation | 352 H2O + 352 ATP + YOR180C_subunit -> 352 H+ + 352 phosphate + 14 L-glutamate + 6 L-methionine + 15 L-alanine + 10 L-glutamine + 352 ADP + 9 L-aspartate + 16 L-glycine + 4 L-arginine + 18 L-asparagine + 25 L-serine + 4 L-cysteine + 7 L-histidine + 18 L-isoleucine + 9 L-proline + 14 L-threonine + L-tryptophan + 6 L-tyrosine + 33 L-leucine + 23 L-lysine + 19 L-phenylalanine + 21 L-valine | cytoplasm | - | - | -
YOR184W folding into c | YOR184W_peptide -> YOR184W_folding | cytoplasm | - | - | -
YOR184W Misfolding | YOR184W_folding -> YOR184W_misfolding | cytoplasm | - | - | -
YOR184W Misfolding | YOR184W_misfolding -> YOR184W_subunit | cytoplasm | - | - | -
r_YOR184W_subunit_degradation | 513 H2O + 513 ATP + YOR184W_subunit -> 513 H+ + 513 phosphate + 27 L-glutamate + 6 L-methionine + 35 L-alanine + 13 L-glutamine + 513 ADP + 22 L-aspartate + 30 L-glycine + 8 L-arginine + 22 L-asparagine + 24 L-serine + 3 L-cysteine + 12 L-histidine + 29 L-isoleucine + 17 L-proline + 16 L-threonine + 3 L-tryptophan + 13 L-tyrosine + 35 L-leucine + 35 L-lysine + 17 L-phenylalanine + 29 L-valine | cytoplasm | - | - | -
YOR190W signal peptide recognition | YOR190W_peptide -> YOR190W_translocate_1 | cytoplasm | - | - | -
YOR190W signal peptide recognition | YOR190W_translocate_1 -> YOR190W_translocate_2 | cytoplasm | - | - | -
Biding of YOR190W-SRPC-SRC to the translocator SEC61C SRCPC and SRC dissociation | 2 H2O + 2 GTP + YOR190W_translocate_2 -> H+ + 2 phosphate + 2 GDP + YOR190W_translocate_3 | cytoplasm | - | - | -
Biding of YOR190W-SRPC-SRC to the translocator SEC61C alternative SRCPC and SRC dissociation | 2 H2O + 2 GTP + YOR190W_translocate_2 -> H+ + 2 phosphate + 2 GDP + YOR190W_translocate_3 | cytoplasm | - | - | -
YOR190W_ERNG_NG_OSTC_complex ER N-glycosylation | Glucose(3)Mannose(9)GlucoseNAc(2)-PP-dolichol + YOR190W -> dolichyl phosphate + YOR190W_G3M9 | endoplasmic reticulum | - | - | -
YOR190W_ERNG_FLI_NG_Cwh41p_complex ER Glycan trimming I | H2O + YOR190W_G3M9 -> D-glucose + YOR190W_G2M9 | endoplasmic reticulum | - | - | -
YOR190W_ERNG_FLII_NG_Rot2p_complex ER Glycan trimming II | H2O + YOR190W_G2M9 -> D-glucose + YOR190W_G1M9 | endoplasmic reticulum | - | - | -
YOR190W_ERNG_FLIII_NG_Rot2p_complex ER Glycan trimming III | H2O + YOR190W_G1M9 -> D-glucose + YOR190W_M9 | endoplasmic reticulum | - | - | -
YOR190W_ERNG_FLIV_NG_Mns1p_complex ER demanosylation I | H2O + YOR190W_M9 -> D-mannose + YOR190W_M8 | endoplasmic reticulum | - | - | -
YOR190W_M8_s_COPII_normal_ERGL1A_sec_Sec12p_Sar1p_Sec23p_Sec24p_Erv29p_Bet1p_Bos1p_complex Pre budding complex forming for soluble proteins | H2O + GTP + YOR190W_M8 -> H+ + phosphate + GDP + YOR190W_M8_COP_coated | endoplasmic reticulum | - | - | -
YOR190W M9 ERAD misfold sec Kar2p complex | 11 H2O + 11 ATP + YOR190W_M9 -> 11 H+ + 11 phosphate + 11 ADP + YOR190W_M9_misf | endoplasmic reticulum | - | - | -
YOR190W M9 ERAD2B | YOR190W_M9_misf -> YOR190W_M9_misf_G1 | endoplasmic reticulum | - | - | -
YOR190W_M9_ER demanosylation_s_ERAD3A_sec_Mns1p_complex | H2O + YOR190W_M9_misf_G1 -> D-mannose + YOR190W_M9_misf_G2 | endoplasmic reticulum | - | - | -
YOR190W_M9_ERNG_FL_NG_Htm1p_Pdi1P complex ER demanosylation | H2O + YOR190W_M9_misf_G2 -> D-mannose + YOR190W_M9_misf_G3 | endoplasmic reticulum | - | - | -
YOR190W M9 GPImisfoldII | YOR190W_M9_misf_G3 -> YOR190W_M9_misf_G4 | endoplasmic reticulum | - | - | -
YOR190W_M9_Survaliancecplx formation of misfoled protein_Yos9p_Hrd3p_Hrd1p_Usa1p_Der1p | YOR190W_M9_misf_G4 -> YOR190W_M9_misf_G5 | endoplasmic reticulum | - | - | -
YOR190W M9 cycle accumulation | YOR190W_M9_misf -> YOR190W_M9_misf2 | endoplasmic reticulum | - | - | -
YOR190W M9 cycle accumulation sec acc kar2p complex | 110 H2O + 110 ATP + YOR190W_M9_misf2 -> 110 H+ + 110 phosphate + 110 ADP + YOR190W_M9_misfolding_acc | endoplasmic reticulum | - | - | -
YOR192C_Post_translation_PSTA_sec_RAC_complex | YOR192C_peptide -> YOR192C_translocate_1 | cytoplasm | - | - | -
YOR192C_Post_translation_PSTA_sec_Ssa1_Ydj1_Snl1_complex | H2O + ATP + YOR192C_translocate_1 -> H+ + phosphate + ADP + YOR192C_translocate_2 | cytoplasm | - | - | -
YOR192C_Post_translation_PSTA_sec_SEC61SEC63C_complex | YOR192C_translocate_2 -> YOR192C_translocate_3 | cytoplasm | - | - | -
YOR202W folding into c | YOR202W_peptide -> YOR202W_folding | cytoplasm | - | - | -
YOR202W Misfolding | YOR202W_folding -> YOR202W_misfolding | cytoplasm | - | - | -
YOR202W Misfolding | YOR202W_misfolding -> YOR202W_subunit | cytoplasm | - | - | -
r_YOR202W_subunit_degradation | 286 H2O + 286 ATP + YOR202W_subunit -> 286 H+ + 286 phosphate + 18 L-glutamate + 5 L-methionine + 24 L-alanine + 7 L-glutamine + 286 ADP + 11 L-aspartate + 17 L-glycine + 10 L-arginine + 6 L-asparagine + 15 L-serine + 4 L-cysteine + 12 L-histidine + 16 L-isoleucine + 7 L-proline + 11 L-threonine + L-tryptophan + L-tyrosine + 20 L-leucine + 12 L-lysine + 8 L-phenylalanine + 16 L-valine | cytoplasm | - | - | -
YOR209C folding into c | YOR209C_peptide -> YOR209C_folding | cytoplasm | - | - | -
YOR209C Misfolding | YOR209C_folding -> YOR209C_misfolding | cytoplasm | - | - | -
YOR209C Misfolding | YOR209C_misfolding -> YOR209C_subunit | cytoplasm | - | - | -
r_YOR209C_subunit_degradation | 557 H2O + 557 ATP + YOR209C_subunit -> 557 H+ + 557 phosphate + 32 L-glutamate + 10 L-methionine + 25 L-alanine + 10 L-glutamine + 557 ADP + 24 L-aspartate + 24 L-glycine + 14 L-arginine + 26 L-asparagine + 34 L-serine + 2 L-cysteine + 11 L-histidine + 30 L-isoleucine + 16 L-proline + 27 L-threonine + 7 L-tryptophan + 22 L-tyrosine + 36 L-leucine + 39 L-lysine + 20 L-phenylalanine + 21 L-valine | cytoplasm | - | - | -
YOR236W folding into c | YOR236W_peptide -> YOR236W_folding | cytoplasm | - | - | -
YOR236W Misfolding | YOR236W_folding -> YOR236W_misfolding | cytoplasm | - | - | -
YOR236W Misfolding | YOR236W_misfolding -> YOR236W_subunit | cytoplasm | - | - | -
r_YOR236W_subunit_degradation | 274 H2O + 274 ATP + YOR236W_subunit -> 274 H+ + 274 phosphate + 17 L-glutamate + 8 L-methionine + 9 L-alanine + 7 L-glutamine + 274 ADP + 11 L-aspartate + 12 L-glycine + 11 L-arginine + 11 L-asparagine + 13 L-serine + 3 L-cysteine + 3 L-histidine + 16 L-isoleucine + 15 L-proline + 9 L-threonine + 3 L-tryptophan + 6 L-tyrosine + 18 L-leucine + 18 L-lysine + 12 L-phenylalanine + 10 L-valine | cytoplasm | - | - | -
YOR245C_Post_translation_PSTA_sec_RAC_complex | YOR245C_peptide -> YOR245C_translocate_1 | cytoplasm | - | - | -
YOR245C_Post_translation_PSTA_sec_Ssa1_Ydj1_Snl1_complex | H2O + ATP + YOR245C_translocate_1 -> H+ + phosphate + ADP + YOR245C_translocate_2 | cytoplasm | - | - | -
YOR245C_Post_translation_PSTA_sec_SEC61SEC63C_complex | YOR245C_translocate_2 -> YOR245C_translocate_3 | cytoplasm | - | - | -
YOR251C folding into c | YOR251C_peptide -> YOR251C_folding | cytoplasm | - | - | -
YOR251C Misfolding | YOR251C_folding -> YOR251C_misfolding | cytoplasm | - | - | -
YOR251C Misfolding | YOR251C_misfolding -> YOR251C_subunit | cytoplasm | - | - | -
r_YOR251C_subunit_degradation | 395 H2O + 395 ATP + YOR251C_subunit -> 395 H+ + 395 phosphate + 19 L-glutamate + 6 L-methionine + 18 L-alanine + 5 L-glutamine + 395 ADP + 22 L-aspartate + 17 L-glycine + 10 L-arginine + 10 L-asparagine + 26 L-serine + 4 L-cysteine + 7 L-histidine + 15 L-isoleucine + 26 L-proline + 14 L-threonine + 6 L-tryptophan + 12 L-tyrosine + 25 L-leucine + 25 L-lysine + 17 L-phenylalanine + 21 L-valine | cytoplasm | - | - | -
YOR270C_Post_translation_PSTA_sec_RAC_complex | YOR270C_peptide -> YOR270C_translocate_1 | cytoplasm | - | - | -
YOR270C_Post_translation_PSTA_sec_Ssa1_Ydj1_Snl1_complex | H2O + ATP + YOR270C_translocate_1 -> H+ + phosphate + ADP + YOR270C_translocate_2 | cytoplasm | - | - | -
YOR270C_Post_translation_PSTA_sec_SEC61SEC63C_complex | YOR270C_translocate_2 -> YOR270C_translocate_3 | cytoplasm | - | - | -
YOR273C_Post_translation_PSTA_sec_RAC_complex | YOR273C_peptide -> YOR273C_translocate_1 | cytoplasm | - | - | -
YOR273C_Post_translation_PSTA_sec_Ssa1_Ydj1_Snl1_complex | H2O + ATP + YOR273C_translocate_1 -> H+ + phosphate + ADP + YOR273C_translocate_2 | cytoplasm | - | - | -
YOR273C_Post_translation_PSTA_sec_SEC61SEC63C_complex | YOR273C_translocate_2 -> YOR273C_translocate_3 | cytoplasm | - | - | -
YOR278W folding into c | YOR278W_peptide -> YOR278W_folding | cytoplasm | - | - | -
YOR278W Misfolding | YOR278W_folding -> YOR278W_misfolding | cytoplasm | - | - | -
YOR278W Misfolding | YOR278W_misfolding -> YOR278W_subunit | cytoplasm | - | - | -
r_YOR278W_subunit_degradation | 357 H2O + 357 ATP + YOR278W_subunit -> 357 H+ + 357 phosphate + 17 L-glutamate + 3 L-methionine + 12 L-alanine + 6 L-glutamine + 357 ADP + 19 L-aspartate + 13 L-glycine + 14 L-arginine + 12 L-asparagine + 21 L-serine + 3 L-cysteine + 6 L-histidine + 26 L-isoleucine + 15 L-proline + 19 L-threonine + L-tryptophan + 8 L-tyrosine + 25 L-leucine + 24 L-lysine + 10 L-phenylalanine + 22 L-valine | cytoplasm | - | - | -
YOR283W folding into c | YOR283W_peptide -> YOR283W_folding | cytoplasm | - | - | -
YOR283W Misfolding | YOR283W_folding -> YOR283W_misfolding | cytoplasm | - | - | -
YOR283W Misfolding | YOR283W_misfolding -> YOR283W_subunit | cytoplasm | - | - | -
r_YOR283W_subunit_degradation | 299 H2O + 299 ATP + YOR283W_subunit -> 299 H+ + 299 phosphate + 18 L-glutamate + 5 L-methionine + 10 L-alanine + 10 L-glutamine + 299 ADP + 13 L-aspartate + 18 L-glycine + 15 L-arginine + 12 L-asparagine + 14 L-serine + 3 L-cysteine + 11 L-histidine + 15 L-isoleucine + 3 L-proline + 14 L-threonine + L-tryptophan + 8 L-tyrosine + 16 L-leucine + 17 L-lysine + 8 L-phenylalanine + 20 L-valine | cytoplasm | - | - | -
YOR303W folding into c | YOR303W_peptide -> YOR303W_folding | cytoplasm | - | - | -
YOR303W Misfolding | YOR303W_folding -> YOR303W_misfolding | cytoplasm | - | - | -
YOR303W Misfolding | YOR303W_misfolding -> YOR303W_subunit | cytoplasm | - | - | -
r_YOR303W_subunit_degradation | 534 H2O + 534 ATP + YOR303W_subunit -> 534 H+ + 534 phosphate + 20 L-glutamate + 6 L-methionine + 31 L-alanine + 21 L-glutamine + 534 ADP + 18 L-aspartate + 29 L-glycine + 14 L-arginine + 22 L-asparagine + 30 L-serine + 8 L-cysteine + 12 L-histidine + 25 L-isoleucine + 23 L-proline + 26 L-threonine + 3 L-tryptophan + 18 L-tyrosine + 34 L-leucine + 23 L-lysine + 18 L-phenylalanine + 31 L-valine | cytoplasm | - | - | -
YOR306C_Post_translation_PSTA_sec_RAC_complex | YOR306C_peptide -> YOR306C_translocate_1 | cytoplasm | - | - | -
YOR306C_Post_translation_PSTA_sec_Ssa1_Ydj1_Snl1_complex | H2O + ATP + YOR306C_translocate_1 -> H+ + phosphate + ADP + YOR306C_translocate_2 | cytoplasm | - | - | -
YOR306C_Post_translation_PSTA_sec_SEC61SEC63C_complex | YOR306C_translocate_2 -> YOR306C_translocate_3 | cytoplasm | - | - | -
YOR306C_ERNG_NG_OSTC_complex ER N-glycosylation | 3 Glucose(3)Mannose(9)GlucoseNAc(2)-PP-dolichol + YOR306C -> 3 dolichyl phosphate + YOR306C_G3M9 | endoplasmic reticulum | - | - | -
YOR306C_ERNG_FLI_NG_Cwh41p_complex ER Glycan trimming I | 3 H2O + YOR306C_G3M9 -> 3 D-glucose + YOR306C_G2M9 | endoplasmic reticulum | - | - | -
YOR306C_ERNG_FLII_NG_Rot2p_complex ER Glycan trimming II | 3 H2O + YOR306C_G2M9 -> 3 D-glucose + YOR306C_G1M9 | endoplasmic reticulum | - | - | -
YOR306C_ERNG_FLIII_NG_Rot2p_complex ER Glycan trimming III | 3 H2O + YOR306C_G1M9 -> 3 D-glucose + YOR306C_M9 | endoplasmic reticulum | - | - | -
YOR306C_ERNG_FLIV_NG_Mns1p_complex ER demanosylation I | 3 H2O + YOR306C_M9 -> 3 D-mannose + YOR306C_M8 | endoplasmic reticulum | - | - | -
YOR306C_M8_COPII_TransM_ERGL1B_sec_Sec12p_Sar1p_Sec23p_Sec24p_Bet1p_Bos1p_complex Pre budding complex forming for soluble proteins | H2O + GTP + YOR306C_M8 -> H+ + phosphate + GDP + YOR306C_M8_COP_coated | endoplasmic reticulum | - | - | -
YOR306C M9 ERAD misfold sec Kar2p complex | 13 H2O + 13 ATP + YOR306C_M9 -> 13 H+ + 13 phosphate + 13 ADP + YOR306C_M9_misf | endoplasmic reticulum | - | - | -
YOR306C M9 ERAD2B | YOR306C_M9_misf -> YOR306C_M9_misf_G1 | endoplasmic reticulum | - | - | -
YOR306C_M9_ER demanosylation_s_ERAD3A_sec_Mns1p_complex | 3 H2O + YOR306C_M9_misf_G1 -> 3 D-mannose + YOR306C_M9_misf_G2 | endoplasmic reticulum | - | - | -
YOR306C_M9_ERNG_FL_NG_Htm1p_Pdi1P complex ER demanosylation | 3 H2O + YOR306C_M9_misf_G2 -> 3 D-mannose + YOR306C_M9_misf_G3 | endoplasmic reticulum | - | - | -
YOR306C M9 GPImisfoldII | YOR306C_M9_misf_G3 -> YOR306C_M9_misf_G4 | endoplasmic reticulum | - | - | -
YOR306C_M9_Survaliancecplx formation of misfoled protein_Yos9p_Hrd3p_Hrd1p_Usa1p_Der1p | YOR306C_M9_misf_G4 -> YOR306C_M9_misf_G5 | endoplasmic reticulum | - | - | -
YOR306C M9 cycle accumulation | YOR306C_M9_misf -> YOR306C_M9_misf2 | endoplasmic reticulum | - | - | -
YOR306C M9 cycle accumulation sec acc kar2p complex | 130 H2O + 130 ATP + YOR306C_M9_misf2 -> 130 H+ + 130 phosphate + 130 ADP + YOR306C_M9_misfolding_acc | endoplasmic reticulum | - | - | -
YOR311C_Post_translation_PSTA_sec_RAC_complex | YOR311C_peptide -> YOR311C_translocate_1 | cytoplasm | - | - | -
YOR311C_Post_translation_PSTA_sec_Ssa1_Ydj1_Snl1_complex | H2O + ATP + YOR311C_translocate_1 -> H+ + phosphate + ADP + YOR311C_translocate_2 | cytoplasm | - | - | -
YOR311C_Post_translation_PSTA_sec_SEC61SEC63C_complex | YOR311C_translocate_2 -> YOR311C_translocate_3 | cytoplasm | - | - | -
YOR311C_ERNG_NG_OSTC_complex ER N-glycosylation | 3 Glucose(3)Mannose(9)GlucoseNAc(2)-PP-dolichol + YOR311C -> 3 dolichyl phosphate + YOR311C_G3M9 | endoplasmic reticulum | - | - | -
YOR311C_ERNG_FLI_NG_Cwh41p_complex ER Glycan trimming I | 3 H2O + YOR311C_G3M9 -> 3 D-glucose + YOR311C_G2M9 | endoplasmic reticulum | - | - | -
YOR311C_ERNG_FLII_NG_Rot2p_complex ER Glycan trimming II | 3 H2O + YOR311C_G2M9 -> 3 D-glucose + YOR311C_G1M9 | endoplasmic reticulum | - | - | -
YOR311C_ERNG_FLIII_NG_Rot2p_complex ER Glycan trimming III | 3 H2O + YOR311C_G1M9 -> 3 D-glucose + YOR311C_M9 | endoplasmic reticulum | - | - | -
YOR311C_ERNG_FLIV_NG_Mns1p_complex ER demanosylation I | 3 H2O + YOR311C_M9 -> 3 D-mannose + YOR311C_M8 | endoplasmic reticulum | - | - | -
YOR311C_M8_COPII_TransM_ERGL1B_sec_Sec12p_Sar1p_Sec23p_Sec24p_Bet1p_Bos1p_complex Pre budding complex forming for soluble proteins | H2O + GTP + YOR311C_M8 -> H+ + phosphate + GDP + YOR311C_M8_COP_coated | endoplasmic reticulum | - | - | -
YOR311C M9 ERAD misfold sec Kar2p complex | 7 H2O + 7 ATP + YOR311C_M9 -> 7 H+ + 7 phosphate + 7 ADP + YOR311C_M9_misf | endoplasmic reticulum | - | - | -
YOR311C M9 ERAD2B | YOR311C_M9_misf -> YOR311C_M9_misf_G1 | endoplasmic reticulum | - | - | -
YOR311C_M9_ER demanosylation_s_ERAD3A_sec_Mns1p_complex | 3 H2O + YOR311C_M9_misf_G1 -> 3 D-mannose + YOR311C_M9_misf_G2 | endoplasmic reticulum | - | - | -
YOR311C_M9_ERNG_FL_NG_Htm1p_Pdi1P complex ER demanosylation | 3 H2O + YOR311C_M9_misf_G2 -> 3 D-mannose + YOR311C_M9_misf_G3 | endoplasmic reticulum | - | - | -
YOR311C M9 GPImisfoldII | YOR311C_M9_misf_G3 -> YOR311C_M9_misf_G4 | endoplasmic reticulum | - | - | -
YOR311C M9 sec Cue1p Ubc6p Ubc7p Hrd1p Hrd3p Der1p complex | YOR311C_M9_misf_G4 -> YOR311C_M9_misf_G5 | endoplasmic reticulum | - | - | -
YOR311C M9 ERADM2 sec Cue1p Ubc6p Ubc7p Doa10p complex | YOR311C_M9_misf_G4 -> YOR311C_M9_misf_G5 | endoplasmic reticulum | - | - | -
YOR311C M9 cycle accumulation | YOR311C_M9_misf -> YOR311C_M9_misf2 | endoplasmic reticulum | - | - | -
YOR311C M9 cycle accumulation sec acc kar2p complex | 70 H2O + 70 ATP + YOR311C_M9_misf2 -> 70 H+ + 70 phosphate + 70 ADP + YOR311C_M9_misfolding_acc | endoplasmic reticulum | - | - | -
YOR317W folding into c | YOR317W_peptide -> YOR317W_folding | cytoplasm | - | - | -
YOR317W Misfolding | YOR317W_folding -> YOR317W_misfolding | cytoplasm | - | - | -
YOR317W Misfolding | YOR317W_misfolding -> YOR317W_subunit | cytoplasm | - | - | -
r_YOR317W_subunit_degradation | 910 H2O + 910 ATP + YOR317W_subunit -> 910 H+ + 910 phosphate + 43 L-glutamate + 14 L-methionine + 43 L-alanine + 24 L-glutamine + 910 ADP + 38 L-aspartate + 55 L-glycine + 20 L-arginine + 37 L-asparagine + 43 L-serine + 13 L-cysteine + 16 L-histidine + 47 L-isoleucine + 25 L-proline + 43 L-threonine + 10 L-tryptophan + 27 L-tyrosine + 63 L-leucine + 62 L-lysine + 24 L-phenylalanine + 54 L-valine | cytoplasm | - | - | -
YOR321W_Post_translation_PSTA_sec_RAC_complex | YOR321W_peptide -> YOR321W_translocate_1 | cytoplasm | - | - | -
YOR321W_Post_translation_PSTA_sec_Ssa1_Ydj1_Snl1_complex | H2O + ATP + YOR321W_translocate_1 -> H+ + phosphate + ADP + YOR321W_translocate_2 | cytoplasm | - | - | -
YOR321W_Post_translation_PSTA_sec_SEC61SEC63C_complex | YOR321W_translocate_2 -> YOR321W_translocate_3 | cytoplasm | - | - | -
YOR321W_ERNG_NG_OSTC_complex ER N-glycosylation | 3 Glucose(3)Mannose(9)GlucoseNAc(2)-PP-dolichol + YOR321W -> 3 dolichyl phosphate + YOR321W_G3M9 | endoplasmic reticulum | - | - | -
YOR321W_ERNG_FLI_NG_Cwh41p_complex ER Glycan trimming I | 3 H2O + YOR321W_G3M9 -> 3 D-glucose + YOR321W_G2M9 | endoplasmic reticulum | - | - | -
YOR321W_ERNG_FLII_NG_Rot2p_complex ER Glycan trimming II | 3 H2O + YOR321W_G2M9 -> 3 D-glucose + YOR321W_G1M9 | endoplasmic reticulum | - | - | -
YOR321W_ERNG_FLIII_NG_Rot2p_complex ER Glycan trimming III | 3 H2O + YOR321W_G1M9 -> 3 D-glucose + YOR321W_M9 | endoplasmic reticulum | - | - | -
YOR321W_ERNG_FLIV_NG_Mns1p_complex ER demanosylation I | 3 H2O + YOR321W_M9 -> 3 D-mannose + YOR321W_M8 | endoplasmic reticulum | - | - | -
YOR321W_M8_COPII_TransM_ERGL1B_sec_Sec12p_Sar1p_Sec23p_Sec24p_Bet1p_Bos1p_complex Pre budding complex forming for soluble proteins | H2O + GTP + YOR321W_M8 -> H+ + phosphate + GDP + YOR321W_M8_COP_coated | endoplasmic reticulum | - | - | -
YOR321W M9 ERAD misfold sec Kar2p complex | 19 H2O + 19 ATP + YOR321W_M9 -> 19 H+ + 19 phosphate + 19 ADP + YOR321W_M9_misf | endoplasmic reticulum | - | - | -
YOR321W M9 ERAD2B | YOR321W_M9_misf -> YOR321W_M9_misf_G1 | endoplasmic reticulum | - | - | -
YOR321W_M9_ER demanosylation_s_ERAD3A_sec_Mns1p_complex | 3 H2O + YOR321W_M9_misf_G1 -> 3 D-mannose + YOR321W_M9_misf_G2 | endoplasmic reticulum | - | - | -
YOR321W_M9_ERNG_FL_NG_Htm1p_Pdi1P complex ER demanosylation | 3 H2O + YOR321W_M9_misf_G2 -> 3 D-mannose + YOR321W_M9_misf_G3 | endoplasmic reticulum | - | - | -
YOR321W M9 GPImisfoldII | YOR321W_M9_misf_G3 -> YOR321W_M9_misf_G4 | endoplasmic reticulum | - | - | -
YOR321W M9 sec Cue1p Ubc6p Ubc7p Hrd1p Hrd3p Der1p complex | YOR321W_M9_misf_G4 -> YOR321W_M9_misf_G5 | endoplasmic reticulum | - | - | -
YOR321W M9 ERADM2 sec Cue1p Ubc6p Ubc7p Doa10p complex | YOR321W_M9_misf_G4 -> YOR321W_M9_misf_G5 | endoplasmic reticulum | - | - | -
YOR321W M9 cycle accumulation | YOR321W_M9_misf -> YOR321W_M9_misf2 | endoplasmic reticulum | - | - | -
YOR321W M9 cycle accumulation sec acc kar2p complex | 190 H2O + 190 ATP + YOR321W_M9_misf2 -> 190 H+ + 190 phosphate + 190 ADP + YOR321W_M9_misfolding_acc | endoplasmic reticulum | - | - | -
YOR332W_Post_translation_PSTA_sec_RAC_complex | YOR332W_peptide -> YOR332W_translocate_1 | cytoplasm | - | - | -
YOR332W_Post_translation_PSTA_sec_Ssa1_Ydj1_Snl1_complex | H2O + ATP + YOR332W_translocate_1 -> H+ + phosphate + ADP + YOR332W_translocate_2 | cytoplasm | - | - | -
YOR332W_Post_translation_PSTA_sec_SEC61SEC63C_complex | YOR332W_translocate_2 -> YOR332W_translocate_3 | cytoplasm | - | - | -
YOR335C folding into c | YOR335C_peptide -> YOR335C_folding | cytoplasm | - | - | -
YOR335C Misfolding | YOR335C_folding -> YOR335C_misfolding | cytoplasm | - | - | -
YOR335C Misfolding | YOR335C_misfolding -> YOR335C_subunit | cytoplasm | - | - | -
r_YOR335C_subunit_degradation | 1245 H2O + 1245 ATP + YOR335C_subunit -> 1245 H+ + 1245 phosphate + 78 L-glutamate + 11 L-methionine + 68 L-alanine + 26 L-glutamine + 1245 ADP + 73 L-aspartate + 76 L-glycine + 35 L-arginine + 50 L-asparagine + 50 L-serine + 7 L-cysteine + 16 L-histidine + 56 L-isoleucine + 38 L-proline + 48 L-threonine + 8 L-tryptophan + 35 L-tyrosine + 79 L-leucine + 91 L-lysine + 53 L-phenylalanine + 61 L-valine | cytoplasm | - | - | -
YOR347C folding into c | YOR347C_peptide -> YOR347C_folding | cytoplasm | - | - | -
YOR347C Misfolding | YOR347C_folding -> YOR347C_misfolding | cytoplasm | - | - | -
YOR347C Misfolding | YOR347C_misfolding -> YOR347C_subunit | cytoplasm | - | - | -
r_YOR347C_subunit_degradation | 657 H2O + 657 ATP + YOR347C_subunit -> 657 H+ + 657 phosphate + 23 L-glutamate + 12 L-methionine + 45 L-alanine + 19 L-glutamine + 657 ADP + 34 L-aspartate + 37 L-glycine + 29 L-arginine + 24 L-asparagine + 31 L-serine + 5 L-cysteine + 11 L-histidine + 45 L-isoleucine + 22 L-proline + 35 L-threonine + L-tryptophan + 11 L-tyrosine + 45 L-leucine + 25 L-lysine + 17 L-phenylalanine + 36 L-valine | cytoplasm | - | - | -
YOR348C_Post_translation_PSTA_sec_RAC_complex | YOR348C_peptide -> YOR348C_translocate_1 | cytoplasm | - | - | -
YOR348C_Post_translation_PSTA_sec_Ssa1_Ydj1_Snl1_complex | H2O + ATP + YOR348C_translocate_1 -> H+ + phosphate + ADP + YOR348C_translocate_2 | cytoplasm | - | - | -
YOR348C_Post_translation_PSTA_sec_SEC61SEC63C_complex | YOR348C_translocate_2 -> YOR348C_translocate_3 | cytoplasm | - | - | -
YOR348C_ERNG_NG_OSTC_complex ER N-glycosylation | 2 Glucose(3)Mannose(9)GlucoseNAc(2)-PP-dolichol + YOR348C -> 2 dolichyl phosphate + YOR348C_G3M9 | endoplasmic reticulum | - | - | -
YOR348C_ERNG_FLI_NG_Cwh41p_complex ER Glycan trimming I | 2 H2O + YOR348C_G3M9 -> 2 D-glucose + YOR348C_G2M9 | endoplasmic reticulum | - | - | -
YOR348C_ERNG_FLII_NG_Rot2p_complex ER Glycan trimming II | 2 H2O + YOR348C_G2M9 -> 2 D-glucose + YOR348C_G1M9 | endoplasmic reticulum | - | - | -
YOR348C_ERNG_FLIII_NG_Rot2p_complex ER Glycan trimming III | 2 H2O + YOR348C_G1M9 -> 2 D-glucose + YOR348C_M9 | endoplasmic reticulum | - | - | -
YOR348C_ERNG_FLIV_NG_Mns1p_complex ER demanosylation I | 2 H2O + YOR348C_M9 -> 2 D-mannose + YOR348C_M8 | endoplasmic reticulum | - | - | -
YOR348C_M8_COPII_TransM_ERGL1B_sec_Sec12p_Sar1p_Sec23p_Sec24p_Bet1p_Bos1p_complex Pre budding complex forming for soluble proteins | H2O + GTP + YOR348C_M8 -> H+ + phosphate + GDP + YOR348C_M8_COP_coated | endoplasmic reticulum | - | - | -
YOR348C M9 ERAD misfold sec Kar2p complex | 16 H2O + 16 ATP + YOR348C_M9 -> 16 H+ + 16 phosphate + 16 ADP + YOR348C_M9_misf | endoplasmic reticulum | - | - | -
YOR348C M9 ERAD2B | YOR348C_M9_misf -> YOR348C_M9_misf_G1 | endoplasmic reticulum | - | - | -
YOR348C_M9_ER demanosylation_s_ERAD3A_sec_Mns1p_complex | 2 H2O + YOR348C_M9_misf_G1 -> 2 D-mannose + YOR348C_M9_misf_G2 | endoplasmic reticulum | - | - | -
YOR348C_M9_ERNG_FL_NG_Htm1p_Pdi1P complex ER demanosylation | 2 H2O + YOR348C_M9_misf_G2 -> 2 D-mannose + YOR348C_M9_misf_G3 | endoplasmic reticulum | - | - | -
YOR348C M9 GPImisfoldII | YOR348C_M9_misf_G3 -> YOR348C_M9_misf_G4 | endoplasmic reticulum | - | - | -
YOR348C_M9_Survaliancecplx formation of misfoled protein_Yos9p_Hrd3p_Hrd1p_Usa1p_Der1p | YOR348C_M9_misf_G4 -> YOR348C_M9_misf_G5 | endoplasmic reticulum | - | - | -
YOR348C M9 cycle accumulation | YOR348C_M9_misf -> YOR348C_M9_misf2 | endoplasmic reticulum | - | - | -
YOR348C M9 cycle accumulation sec acc kar2p complex | 160 H2O + 160 ATP + YOR348C_M9_misf2 -> 160 H+ + 160 phosphate + 160 ADP + YOR348C_M9_misfolding_acc | endoplasmic reticulum | - | - | -
YOR360C folding into c | YOR360C_peptide -> YOR360C_folding | cytoplasm | - | - | -
YOR360C Misfolding | YOR360C_folding -> YOR360C_misfolding | cytoplasm | - | - | -
YOR360C Misfolding | YOR360C_misfolding -> YOR360C_subunit | cytoplasm | - | - | -
r_YOR360C_subunit_degradation | 683 H2O + 683 ATP + YOR360C_subunit -> 683 H+ + 683 phosphate + 31 L-glutamate + 11 L-methionine + 25 L-alanine + 25 L-glutamine + 683 ADP + 32 L-aspartate + 13 L-glycine + 20 L-arginine + 37 L-asparagine + 41 L-serine + 11 L-cysteine + 25 L-histidine + 42 L-isoleucine + 18 L-proline + 25 L-threonine + 8 L-tryptophan + 13 L-tyrosine + 61 L-leucine + 32 L-lysine + 31 L-phenylalanine + 26 L-valine | cytoplasm | - | - | -
YOR377W_Post_translation_PSTA_sec_RAC_complex | YOR377W_peptide -> YOR377W_translocate_1 | cytoplasm | - | - | -
YOR377W_Post_translation_PSTA_sec_Ssa1_Ydj1_Snl1_complex | H2O + ATP + YOR377W_translocate_1 -> H+ + phosphate + ADP + YOR377W_translocate_2 | cytoplasm | - | - | -
YOR377W_Post_translation_PSTA_sec_SEC61SEC63C_complex | YOR377W_translocate_2 -> YOR377W_translocate_3 | cytoplasm | - | - | -
YOR381W signal peptide recognition | YOR381W_peptide -> YOR381W_translocate_1 | cytoplasm | - | - | -
YOR381W signal peptide recognition | YOR381W_translocate_1 -> YOR381W_translocate_2 | cytoplasm | - | - | -
Biding of YOR381W-SRPC-SRC to the translocator SEC61C SRCPC and SRC dissociation | 2 H2O + 2 GTP + YOR381W_translocate_2 -> H+ + 2 phosphate + 2 GDP + YOR381W_translocate_3 | cytoplasm | - | - | -
Biding of YOR381W-SRPC-SRC to the translocator SEC61C alternative SRCPC and SRC dissociation | 2 H2O + 2 GTP + YOR381W_translocate_2 -> H+ + 2 phosphate + 2 GDP + YOR381W_translocate_3 | cytoplasm | - | - | -
YOR381W_ERNG_NG_OSTC_complex ER N-glycosylation | 4 Glucose(3)Mannose(9)GlucoseNAc(2)-PP-dolichol + YOR381W -> 4 dolichyl phosphate + YOR381W_G3M9 | endoplasmic reticulum | - | - | -
YOR381W_ERNG_FLI_NG_Cwh41p_complex ER Glycan trimming I | 4 H2O + YOR381W_G3M9 -> 4 D-glucose + YOR381W_G2M9 | endoplasmic reticulum | - | - | -
YOR381W_ERNG_FLII_NG_Rot2p_complex ER Glycan trimming II | 4 H2O + YOR381W_G2M9 -> 4 D-glucose + YOR381W_G1M9 | endoplasmic reticulum | - | - | -
YOR381W_ERNG_FLIII_NG_Rot2p_complex ER Glycan trimming III | 4 H2O + YOR381W_G1M9 -> 4 D-glucose + YOR381W_M9 | endoplasmic reticulum | - | - | -
YOR381W_ERNG_FLIV_NG_Mns1p_complex ER demanosylation I | 4 H2O + YOR381W_M9 -> 4 D-mannose + YOR381W_M8 | endoplasmic reticulum | - | - | -
YOR381W_M8_COPII_TransM_ERGL1B_sec_Sec12p_Sar1p_Sec23p_Sec24p_Bet1p_Bos1p_complex Pre budding complex forming for soluble proteins | H2O + GTP + YOR381W_M8 -> H+ + phosphate + GDP + YOR381W_M8_COP_coated | endoplasmic reticulum | - | - | -
YOR381W M9 ERAD misfold sec Kar2p complex | 18 H2O + 18 ATP + YOR381W_M9 -> 18 H+ + 18 phosphate + 18 ADP + YOR381W_M9_misf | endoplasmic reticulum | - | - | -
YOR381W M9 ERAD2B | YOR381W_M9_misf -> YOR381W_M9_misf_G1 | endoplasmic reticulum | - | - | -
YOR381W_M9_ER demanosylation_s_ERAD3A_sec_Mns1p_complex | 4 H2O + YOR381W_M9_misf_G1 -> 4 D-mannose + YOR381W_M9_misf_G2 | endoplasmic reticulum | - | - | -
YOR381W_M9_ERNG_FL_NG_Htm1p_Pdi1P complex ER demanosylation | 4 H2O + YOR381W_M9_misf_G2 -> 4 D-mannose + YOR381W_M9_misf_G3 | endoplasmic reticulum | - | - | -
YOR381W M9 GPImisfoldII | YOR381W_M9_misf_G3 -> YOR381W_M9_misf_G4 | endoplasmic reticulum | - | - | -
YOR381W_M9_Survaliancecplx formation of misfoled protein_Yos9p_Hrd3p_Hrd1p_Usa1p_Der1p | YOR381W_M9_misf_G4 -> YOR381W_M9_misf_G5 | endoplasmic reticulum | - | - | -
YOR381W M9 cycle accumulation | YOR381W_M9_misf -> YOR381W_M9_misf2 | endoplasmic reticulum | - | - | -
YOR381W M9 cycle accumulation sec acc kar2p complex | 180 H2O + 180 ATP + YOR381W_M9_misf2 -> 180 H+ + 180 phosphate + 180 ADP + YOR381W_M9_misfolding_acc | endoplasmic reticulum | - | - | -
YOR384W signal peptide recognition | YOR384W_peptide -> YOR384W_translocate_1 | cytoplasm | - | - | -
YOR384W signal peptide recognition | YOR384W_translocate_1 -> YOR384W_translocate_2 | cytoplasm | - | - | -
Biding of YOR384W-SRPC-SRC to the translocator SEC61C SRCPC and SRC dissociation | 2 H2O + 2 GTP + YOR384W_translocate_2 -> H+ + 2 phosphate + 2 GDP + YOR384W_translocate_3 | cytoplasm | - | - | -
Biding of YOR384W-SRPC-SRC to the translocator SEC61C alternative SRCPC and SRC dissociation | 2 H2O + 2 GTP + YOR384W_translocate_2 -> H+ + 2 phosphate + 2 GDP + YOR384W_translocate_3 | cytoplasm | - | - | -
YOR384W_ERNG_NG_OSTC_complex ER N-glycosylation | Glucose(3)Mannose(9)GlucoseNAc(2)-PP-dolichol + YOR384W -> dolichyl phosphate + YOR384W_G3M9 | endoplasmic reticulum | - | - | -
YOR384W_ERNG_FLI_NG_Cwh41p_complex ER Glycan trimming I | H2O + YOR384W_G3M9 -> D-glucose + YOR384W_G2M9 | endoplasmic reticulum | - | - | -
YOR384W_ERNG_FLII_NG_Rot2p_complex ER Glycan trimming II | H2O + YOR384W_G2M9 -> D-glucose + YOR384W_G1M9 | endoplasmic reticulum | - | - | -
YOR384W_ERNG_FLIII_NG_Rot2p_complex ER Glycan trimming III | H2O + YOR384W_G1M9 -> D-glucose + YOR384W_M9 | endoplasmic reticulum | - | - | -
YOR384W_ERNG_FLIV_NG_Mns1p_complex ER demanosylation I | H2O + YOR384W_M9 -> D-mannose + YOR384W_M8 | endoplasmic reticulum | - | - | -
YOR384W_M8_COPII_TransM_ERGL1B_sec_Sec12p_Sar1p_Sec23p_Sec24p_Bet1p_Bos1p_complex Pre budding complex forming for soluble proteins | H2O + GTP + YOR384W_M8 -> H+ + phosphate + GDP + YOR384W_M8_COP_coated | endoplasmic reticulum | - | - | -
YOR384W M9 ERAD misfold sec Kar2p complex | 17 H2O + 17 ATP + YOR384W_M9 -> 17 H+ + 17 phosphate + 17 ADP + YOR384W_M9_misf | endoplasmic reticulum | - | - | -
YOR384W M9 ERAD2B | YOR384W_M9_misf -> YOR384W_M9_misf_G1 | endoplasmic reticulum | - | - | -
YOR384W_M9_ER demanosylation_s_ERAD3A_sec_Mns1p_complex | H2O + YOR384W_M9_misf_G1 -> D-mannose + YOR384W_M9_misf_G2 | endoplasmic reticulum | - | - | -
YOR384W_M9_ERNG_FL_NG_Htm1p_Pdi1P complex ER demanosylation | H2O + YOR384W_M9_misf_G2 -> D-mannose + YOR384W_M9_misf_G3 | endoplasmic reticulum | - | - | -
YOR384W M9 GPImisfoldII | YOR384W_M9_misf_G3 -> YOR384W_M9_misf_G4 | endoplasmic reticulum | - | - | -
YOR384W_M9_Survaliancecplx formation of misfoled protein_Yos9p_Hrd3p_Hrd1p_Usa1p_Der1p | YOR384W_M9_misf_G4 -> YOR384W_M9_misf_G5 | endoplasmic reticulum | - | - | -
YOR384W M9 cycle accumulation | YOR384W_M9_misf -> YOR384W_M9_misf2 | endoplasmic reticulum | - | - | -
YOR384W M9 cycle accumulation sec acc kar2p complex | 170 H2O + 170 ATP + YOR384W_M9_misf2 -> 170 H+ + 170 phosphate + 170 ADP + YOR384W_M9_misfolding_acc | endoplasmic reticulum | - | - | -
YOR388C folding into c | YOR388C_peptide -> YOR388C_folding | cytoplasm | - | - | -
YOR388C Misfolding | YOR388C_folding -> YOR388C_misfolding | cytoplasm | - | - | -
YOR388C Misfolding | YOR388C_misfolding -> YOR388C_subunit | cytoplasm | - | - | -
r_YOR388C_subunit_degradation | 488 H2O + 488 ATP + YOR388C_subunit -> 488 H+ + 488 phosphate + 28 L-glutamate + 7 L-methionine + 32 L-alanine + 13 L-glutamine + 488 ADP + 24 L-aspartate + 30 L-glycine + 18 L-arginine + 22 L-asparagine + 17 L-serine + 4 L-cysteine + 9 L-histidine + 25 L-isoleucine + 12 L-proline + 18 L-threonine + 3 L-tryptophan + 16 L-tyrosine + 29 L-leucine + 29 L-lysine + 8 L-phenylalanine + 33 L-valine | cytoplasm | - | - | -
YOR391C folding into c | YOR391C_peptide -> YOR391C_folding | cytoplasm | - | - | -
YOR391C Misfolding | YOR391C_folding -> YOR391C_misfolding | cytoplasm | - | - | -
YOR391C Misfolding | YOR391C_misfolding -> YOR391C_subunit | cytoplasm | - | - | -
r_YOR391C_subunit_degradation | 308 H2O + 308 ATP + YOR391C_subunit -> 308 H+ + 308 phosphate + 12 L-glutamate + 3 L-methionine + 23 L-alanine + L-glutamine + 308 ADP + 15 L-aspartate + 22 L-glycine + 8 L-arginine + 12 L-asparagine + 15 L-serine + L-cysteine + 6 L-histidine + 18 L-isoleucine + 9 L-proline + 16 L-threonine + 2 L-tryptophan + 10 L-tyrosine + 18 L-leucine + 19 L-lysine + 15 L-phenylalanine + 13 L-valine | cytoplasm | - | - | -
YOR393W folding into c | YOR393W_peptide -> YOR393W_folding | cytoplasm | - | - | -
YOR393W Misfolding | YOR393W_folding -> YOR393W_misfolding | cytoplasm | - | - | -
YOR393W Misfolding | YOR393W_misfolding -> YOR393W_subunit | cytoplasm | - | - | -
r_YOR393W_subunit_degradation | 568 H2O + 568 ATP + YOR393W_subunit -> 568 H+ + 568 phosphate + 32 L-glutamate + 9 L-methionine + 46 L-alanine + 11 L-glutamine + 568 ADP + 26 L-aspartate + 38 L-glycine + 17 L-arginine + 21 L-asparagine + 32 L-serine + 7 L-cysteine + 10 L-histidine + 33 L-isoleucine + 16 L-proline + 19 L-threonine + 5 L-tryptophan + 14 L-tyrosine + 37 L-leucine + 25 L-lysine + 12 L-phenylalanine + 28 L-valine | cytoplasm | - | - | -
YPL023C folding into c | YPL023C_peptide -> YPL023C_folding | cytoplasm | - | - | -
YPL023C Misfolding | YPL023C_folding -> YPL023C_misfolding | cytoplasm | - | - | -
YPL023C Misfolding | YPL023C_misfolding -> YPL023C_subunit | cytoplasm | - | - | -
r_YPL023C_subunit_degradation | 854 H2O + 854 ATP + YPL023C_subunit -> 854 H+ + 854 phosphate + 52 L-glutamate + 11 L-methionine + 46 L-alanine + 20 L-glutamine + 854 ADP + 42 L-aspartate + 43 L-glycine + 32 L-arginine + 24 L-asparagine + 54 L-serine + 6 L-cysteine + 17 L-histidine + 49 L-isoleucine + 33 L-proline + 36 L-threonine + 12 L-tryptophan + 22 L-tyrosine + 64 L-leucine + 37 L-lysine + 30 L-phenylalanine + 28 L-valine | cytoplasm | - | - | -
YPL028W folding into c | YPL028W_peptide -> YPL028W_folding | cytoplasm | - | - | -
YPL028W Misfolding | YPL028W_folding -> YPL028W_misfolding | cytoplasm | - | - | -
YPL028W Misfolding | YPL028W_misfolding -> YPL028W_subunit | cytoplasm | - | - | -
r_YPL028W_subunit_degradation | 517 H2O + 517 ATP + YPL028W_subunit -> 517 H+ + 517 phosphate + 22 L-glutamate + 6 L-methionine + 53 L-alanine + 16 L-glutamine + 517 ADP + 19 L-aspartate + 38 L-glycine + 11 L-arginine + 19 L-asparagine + 27 L-serine + 6 L-cysteine + 6 L-histidine + 25 L-isoleucine + 15 L-proline + 16 L-threonine + 3 L-tryptophan + 7 L-tyrosine + 29 L-leucine + 30 L-lysine + 12 L-phenylalanine + 39 L-valine | cytoplasm | - | - | -
YPL036W_Post_translation_PSTA_sec_RAC_complex | YPL036W_peptide -> YPL036W_translocate_1 | cytoplasm | - | - | -
YPL036W_Post_translation_PSTA_sec_Ssa1_Ydj1_Snl1_complex | H2O + ATP + YPL036W_translocate_1 -> H+ + phosphate + ADP + YPL036W_translocate_2 | cytoplasm | - | - | -
YPL036W_Post_translation_PSTA_sec_SEC61SEC63C_complex | YPL036W_translocate_2 -> YPL036W_translocate_3 | cytoplasm | - | - | -
YPL053C signal peptide recognition | YPL053C_peptide -> YPL053C_translocate_1 | cytoplasm | - | - | -
YPL053C signal peptide recognition | YPL053C_translocate_1 -> YPL053C_translocate_2 | cytoplasm | - | - | -
Biding of YPL053C-SRPC-SRC to the translocator SEC61C SRCPC and SRC dissociation | 2 H2O + 2 GTP + YPL053C_translocate_2 -> H+ + 2 phosphate + 2 GDP + YPL053C_translocate_3 | cytoplasm | - | - | -
Biding of YPL053C-SRPC-SRC to the translocator SEC61C alternative SRCPC and SRC dissociation | 2 H2O + 2 GTP + YPL053C_translocate_2 -> H+ + 2 phosphate + 2 GDP + YPL053C_translocate_3 | cytoplasm | - | - | -
YPL053C_ERNG_NG_OSTC_complex ER N-glycosylation | 2 Glucose(3)Mannose(9)GlucoseNAc(2)-PP-dolichol + YPL053C -> 2 dolichyl phosphate + YPL053C_G3M9 | endoplasmic reticulum | - | - | -
YPL053C_ERNG_FLI_NG_Cwh41p_complex ER Glycan trimming I | 2 H2O + YPL053C_G3M9 -> 2 D-glucose + YPL053C_G2M9 | endoplasmic reticulum | - | - | -